Pathway: Metabolic pathways - Salmonella enterica subsp. enterica serovar Paratyphi A AKU12601 (part 6 of 10)
KEGG pathway sek01100
Organism: Salmonella enterica subsp. enterica serovar Paratyphi A AKU12601 (Prokaryotes > Bacteria > Enterobacteria > Salmonella)
Projected from a reference pathway through KEGG orthologs, so not all of it need apply to this organism.

Further reactions:
  3-Hydroxypropionyl-CoA <=> Propenoyl-CoA. 3-Hydroxypropionyl-CoA <=> Propenoyl-CoA + H2O (R03045, EC 4.2.1.17). Catalysed by 3-hydroxyacyl-CoA dehydrogenase / enoyl-CoA hydratase / 3-hydroxybutyryl-CoA epimerase: SSPA0440; 3-hydroxyacyl-CoA dehydrogenase / enoyl-CoA hydratase / 3-hydroxybutyryl-CoA epimerase / enoyl-CoA isomerase: SSPA3560.
  Propenoyl-CoA <=> Propanoyl-CoA. Propanoyl-CoA + NADP+ <=> Propenoyl-CoA + NADPH + H+ (R00919, EC 1.3.1.-). Catalysed by acrylyl-CoA reductase (NADPH): SSPA3029.
  Acetaldehyde <=> Acetyl-CoA. Acetaldehyde + CoA + NAD+ <=> Acetyl-CoA + NADH + H+ (R00228, EC 1.2.1.10). Catalysed by aldehyde dehydrogenase: SSPA0379; acetaldehyde dehydrogenase / alcohol dehydrogenase: SSPA1048.
  Propanal <=> Propanoyl-CoA. Propanal + NAD+ + CoA <=> Propanoyl-CoA + NADH + H+ (R09097, EC 1.2.1.87). Catalysed by propionaldehyde dehydrogenase: SSPA0767.
  3-Oxo-OPC8-CoA <=> OPC6-CoA. OPC6-CoA + Acetyl-CoA <=> CoA + 3-Oxo-OPC8-CoA (R07891, EC 2.3.1.16). Catalysed by acetyl-CoA acyltransferase: SSPA0439, SSPA3559.
  3-Oxo-OPC6-CoA <=> OPC4-CoA. OPC4-CoA + Acetyl-CoA <=> CoA + 3-Oxo-OPC6-CoA (R07895, EC 2.3.1.16). Catalysed by acetyl-CoA acyltransferase: SSPA0439, SSPA3559.
  3-Oxo-OPC4-CoA <=> (+)-7-Isojasmonic acid CoA. (+)-7-Isojasmonic acid CoA + Acetyl-CoA <=> CoA + 3-Oxo-OPC4-CoA (R07899, EC 2.3.1.16). Catalysed by acetyl-CoA acyltransferase: SSPA0439, SSPA3559.
  2-Oxoglutarate <=> L-Glutamate. L-Glutamate + NADP+ + H2O <=> 2-Oxoglutarate + Ammonia + NADPH + H+ (R00248, EC 1.4.1.13, 1.4.1.3, 1.4.1.4). Catalysed by glutamate dehydrogenase (NAD(P)+): SSPA1006; glutamate dehydrogenase (NADP+): SSPA1436; glutamate synthase (NADPH) large chain: SSPA2985; glutamate synthase (NADPH) small chain: SSPA2986.
  5'-Methylthioadenosine <=> 5-Methylthio-D-ribose. 5'-Methylthioadenosine + H2O <=> Adenine + 5-Methylthio-D-ribose (R01401, EC 3.2.2.9). Catalysed by adenosylhomocysteine nucleosidase: SSPA0206.
  5'-Methylthioadenosine <=> S-Methyl-5-thio-D-ribose 1-phosphate. 5'-Methylthioadenosine + Orthophosphate <=> Adenine + S-Methyl-5-thio-D-ribose 1-phosphate (R01402, EC 2.4.2.28). Catalysed by purine-nucleoside/S-methyl-5'-thioadenosine phosphorylase / adenosine deaminase: SSPA2347.
  4-Methylthio-2-oxobutanoic acid <=> L-Methionine. 4-Methylthio-2-oxobutanoic acid + L-Glutamate <=> L-Methionine + 2-Oxoglutarate (R07396, EC 2.6.1.57). Catalysed by aromatic-amino-acid transaminase: SSPA3774.
  trans-Anhydromevalonate 5-phosphate <=> Isopentenyl phosphate. trans-Anhydromevalonate 5-phosphate <=> Isopentenyl phosphate + CO2 (R12895, EC 4.1.1.126). Catalysed by flavin prenyltransferase: SSPA0472.
  L-Lysine <=> D-Lysine (R00460, EC 5.1.1.10). Catalysed by amino-acid racemase: SSPA2685.
  (R)-2-Hydroxyglutarate <=> 2-Oxoglutarate (R13036, EC 1.1.-.-). Catalysed by (R)-2-hydroxyglutarate dehydrogenase: SSPA1383.
  Precorrin 2 <=> Precorrin 3A. S-Adenosyl-L-methionine + Precorrin 2 <=> S-Adenosyl-L-homocysteine + Precorrin 3A + H+ (R03948, EC 2.1.1.130). Catalysed by precorrin-2/cobalt-factor-2 C20-methyltransferase: SSPA0792.
  Precorrin 3B <=> Precorrin 4. S-Adenosyl-L-methionine + Precorrin 3B <=> S-Adenosyl-L-homocysteine + Precorrin 4 (R05180, EC 2.1.1.131). Catalysed by precorrin-3B C17-methyltransferase / cobalt-factor III methyltransferase: SSPA0789.
  Precorrin 4 <=> Precorrin 5. S-Adenosyl-L-methionine + Precorrin 4 <=> S-Adenosyl-L-homocysteine + Precorrin 5 (R05181, EC 2.1.1.133). Catalysed by precorrin-4/cobalt-precorrin-4 C11-methyltransferase: SSPA0787.
  Precorrin 6X <=> Precorrin 6Y. Precorrin 6Y + NADP+ <=> Precorrin 6X + NADPH + H+ (R05150, EC 1.3.1.54). Catalysed by precorrin-6A/cobalt-precorrin-6A reductase: SSPA0790.
  Precorrin 8X <=> Hydrogenobyrinate (R05177, EC 5.4.99.61). Catalysed by precorrin-8X/cobalt-precorrin-8 methylmutase: SSPA0783.
  Hydroxypyruvate <=> D-Glycerate. D-Glycerate + NAD+ <=> Hydroxypyruvate + NADH + H+ (R01388, EC 1.1.1.81). Catalysed by glyoxylate/hydroxypyruvate/2-ketogluconate reductase: SSPA3265; glyoxylate/hydroxypyruvate reductase: SSPA1596.
  D-Glycerate <=> 2-Phospho-D-glycerate. D-Glycerate + ATP <=> 2-Phospho-D-glycerate + ADP (R08572, EC 2.7.1.165). Catalysed by glycerate 2-kinase: SSPA0352, SSPA2043, SSPA2631, SSPA2909.
  2-Phosphoglycolate <=> Glycolate. 2-Phosphoglycolate + H2O <=> Glycolate + Orthophosphate (R01334, EC 3.1.3.18). Catalysed by phosphoglycolate phosphatase: SSPA3123.
  Hydroxypyruvate <=> D-Glycerate. D-Glycerate + NADP+ <=> Hydroxypyruvate + NADPH + H+ (R01392, EC 1.1.1.79, 1.1.1.81). Catalysed by glyoxylate/hydroxypyruvate/2-ketogluconate reductase: SSPA3265; glyoxylate/hydroxypyruvate reductase: SSPA1596.
  Uridine <=> alpha-D-Ribose 1-phosphate. Uridine + Orthophosphate <=> Uracil + alpha-D-Ribose 1-phosphate (R01876, EC 2.4.2.2, 2.4.2.3). Catalysed by uridine phosphorylase: SSPA3496, SSPA3547; purine/pyrimidine-nucleoside phosphorylase: SSPA2175.
  D-Ribulose 1-phosphate <=> Glycerone phosphate. D-Ribulose 1-phosphate <=> Glycerone phosphate + Glycolaldehyde (R12696, EC 4.1.2.17). Catalysed by L-fuculose-phosphate aldolase: SSPA2644.
  D-Xylulose <=> D-Xylulose 5-phosphate. ATP + D-Xylulose <=> ADP + D-Xylulose 5-phosphate (R01639, EC 2.7.1.17). Catalysed by xylulokinase: SSPA3278.
  5-Carboxy-2-pentenoyl-CoA <=> (3S)-3-Hydroxyadipyl-CoA. 5-Carboxy-2-pentenoyl-CoA + H2O <=> (3S)-3-Hydroxyadipyl-CoA (R06942, EC 4.2.1.17). Catalysed by 3-hydroxyacyl-CoA dehydrogenase / enoyl-CoA hydratase / 3-hydroxybutyryl-CoA epimerase: SSPA0440; 3-hydroxyacyl-CoA dehydrogenase / enoyl-CoA hydratase / 3-hydroxybutyryl-CoA epimerase / enoyl-CoA isomerase: SSPA3560.
  (3S)-3-Hydroxyadipyl-CoA <=> 3-Oxoadipyl-CoA. (3S)-3-Hydroxyadipyl-CoA + NAD+ <=> 3-Oxoadipyl-CoA + NADH + H+ (R06941, EC 1.1.1.35). Catalysed by 3-hydroxyacyl-CoA dehydrogenase / enoyl-CoA hydratase / 3-hydroxybutyryl-CoA epimerase: SSPA0440; 3-hydroxyacyl-CoA dehydrogenase / enoyl-CoA hydratase / 3-hydroxybutyryl-CoA epimerase / enoyl-CoA isomerase: SSPA3560.
  3-Oxoadipyl-CoA <=> Succinyl-CoA. Succinyl-CoA + Acetyl-CoA <=> CoA + 3-Oxoadipyl-CoA (R00829, EC 2.3.1.16). Catalysed by acetyl-CoA acyltransferase: SSPA0439, SSPA3559.
  3,4-Dihydroxy-L-phenylalanine <=> 4,5-seco-Dopa. 3,4-Dihydroxy-L-phenylalanine + Oxygen <=> 4,5-seco-Dopa (R08836, EC 1.13.11.-). Catalysed by 4,5-DOPA dioxygenase extradiol: SSPA2854.
  Coproporphyrin III <=> Fe-coproporphyrin III. Fe-coproporphyrin III + 2 H+ <=> Coproporphyrin III + Fe2+ (R11329, EC 4.99.1.9). Catalysed by protoporphyrin/coproporphyrin ferrochelatase: SSPA2076.
  L-Leucine <=> 4-Methyl-2-oxopentanoate. L-Leucine + 2-Oxoglutarate <=> 4-Methyl-2-oxopentanoate + L-Glutamate (R01090, EC 2.6.1.42). Catalysed by branched-chain amino acid aminotransferase: SSPA3487.
  Oxaloacetate <=> L-Aspartate. L-Aspartate + 2-Oxoglutarate <=> Oxaloacetate + L-Glutamate (R00355, EC 2.6.1.1). Catalysed by aspartate aminotransferase: SSPA1673.
  Pyruvate <=> L-Alanine. L-Alanine + 2-Oxoglutarate <=> Pyruvate + L-Glutamate (R00258, EC 2.6.1.2). Catalysed by alanine-synthesizing transaminase: SSPA0497.
  N-Acetyl-L-citrulline <=> L-Citrulline. N-Acetyl-L-citrulline + H2O <=> Acetate + L-Citrulline (R09107, EC 3.5.1.16). Catalysed by acetylornithine deacetylase: SSPA3684.
  Anthraniloyl-CoA <=> 2-Methylquinolin-4-ol. Anthraniloyl-CoA + 2 Malonyl-CoA <=> 2-Methylquinolin-4-ol + 3 CO2 + 3 CoA (R12049, EC 2.3.1.-). Catalysed by acyl carrier protein: SSPA1539, SSPA2553.
  Indoleglycerol phosphate <=> Indole. Indoleglycerol phosphate <=> Indole + D-Glyceraldehyde 3-phosphate (R02340, EC 4.2.1.20). Catalysed by tryptophan synthase alpha chain: SSPA1069; tryptophan synthase beta chain: SSPA1070.
  Acetate <=> Acetyl-CoA. ATP + Acetate + CoA <=> AMP + Diphosphate + Acetyl-CoA (R00235, EC 6.2.1.1). Catalysed by acetyl-CoA synthetase: SSPA3799.
  5,10-Methylenetetrahydrofolate <=> 5-Methyltetrahydrofolate. 5-Methyltetrahydrofolate + NAD+ <=> 5,10-Methylenetetrahydrofolate + NADH + H+ (R07168, EC 1.5.1.54). Catalysed by methylenetetrahydrofolate reductase (NADH): SSPA3677.
  Thiamin monophosphate <=> Thiamine. Thiamin monophosphate + H2O <=> Thiamine + Orthophosphate (R02135, EC 3.1.3.100). Catalysed by ribosome biogenesis GTPase / thiamine phosphate phosphatase: SSPA3869.
  Uracil <=> 5,6-Dihydrouracil. 5,6-Dihydrouracil + NAD+ <=> Uracil + NADH + H+ (R00977, EC 1.3.1.1). Catalysed by dihydropyrimidine dehydrogenase (NAD+) subunit PreT: SSPA0624; dihydropyrimidine dehydrogenase (NAD+) subunit PreA: SSPA0623.
  Thymine <=> (R)-5,6-Dihydrothymine. (R)-5,6-Dihydrothymine + NAD+ <=> Thymine + NADH + H+ (R11026, EC 1.3.1.1). Catalysed by dihydropyrimidine dehydrogenase (NAD+) subunit PreT: SSPA0624; dihydropyrimidine dehydrogenase (NAD+) subunit PreA: SSPA0623.
  5-Hydroxyisourate <=> 5-Hydroxy-2-oxo-4-ureido-2,5-dihydro-1H-imidazole-5-carboxylate. 5-Hydroxyisourate + H2O <=> 5-Hydroxy-2-oxo-4-ureido-2,5-dihydro-1H-imidazole-5-carboxylate (R06601, EC 3.5.2.17). Catalysed by 5-hydroxyisourate hydrolase: SSPA1629.
  (S)-Allantoin <=> Allantoate. (S)-Allantoin + H2O <=> Allantoate (R02425, EC 3.5.2.5). Catalysed by allantoinase: SSPA2045.
  L-Threonine <=> 2-Oxobutanoate. L-Threonine <=> 2-Oxobutanoate + Ammonia (R00996, EC 4.3.1.19). Catalysed by threonine dehydratase: SSPA2907, SSPA3489.
  7,8-Dihydroneopterin 3'-triphosphate <=> 6-Pyruvoyltetrahydropterin. 7,8-Dihydroneopterin 3'-triphosphate <=> 6-Pyruvoyltetrahydropterin + Triphosphate (R04286, EC 4.2.3.12). Catalysed by 6-pyruvoyltetrahydropterin/6-carboxytetrahydropterin synthase: SSPA2614.
  N-Acetyl-D-mannosamine <=> N-Acetyl-D-mannosamine 6-phosphate. ATP + N-Acetyl-D-mannosamine <=> ADP + N-Acetyl-D-mannosamine 6-phosphate (R02705, EC 2.7.1.60). Catalysed by N-acylmannosamine kinase: SSPA2991.
  Ammonia <=> L-Glutamine. ATP + L-Glutamate + Ammonia <=> ADP + Orthophosphate + L-Glutamine (R00253, EC 6.3.1.2). Catalysed by glutamine synthetase: SSPA3578.
  (2R)-3-Sulfolactate <=> 3-Sulfopyruvate. (2R)-3-Sulfolactate + NAD+ <=> 3-Sulfopyruvate + NADH + H+ (R07136, EC 1.1.1.37). Catalysed by malate dehydrogenase: SSPA3012.
  4-Maleylacetoacetate <=> 4-Fumarylacetoacetate (R03181, EC 5.2.1.2). Catalysed by maleylacetoacetate isomerase: SSPA0634.
  O-Phospho-L-homoserine <=> L-Threonine. O-Phospho-L-homoserine + H2O <=> L-Threonine + Orthophosphate (R01466, EC 4.2.3.1). Catalysed by threonine synthase: SSPA0004.
  Reduced FMN <=> FMN. Reduced FMN + NAD+ <=> FMN + NADH + H+ (R05705, EC 1.5.1.36, 1.5.1.41). Catalysed by flavin reductase (NADH): SSPA1628; NAD(P)H-flavin reductase: SSPA3558.
  1-Dephospho-KDO2-lipid A <=> 1-PEtN-KDO2-lipid A. Phosphatidylethanolamine + 1-Dephospho-KDO2-lipid A <=> Diacylglycerol + 1-PEtN-KDO2-lipid A (R12202, EC 2.7.8.43). Catalysed by lipid A ethanolaminephosphotransferase: SSPA3818.
  4'-Dephosphorylated 1-PEtN-KDO-lipid A <=> H. pylori KDO-lipid A. 4'-Dephosphorylated 1-PEtN-KDO-lipid A + H2O <=> H. pylori KDO-lipid A + (R)-3-(Tetradecanoyloxy)hexadecanoic acid (R12204, EC 3.1.1.-). Catalysed by lipid A 3-O-deacylase: SSPA1407.
  L-Serine <=> Pyruvate. L-Serine <=> Pyruvate + Ammonia (R00220, EC 4.3.1.17, 4.3.1.19). Catalysed by L-serine dehydratase: SSPA0977, SSPA2640, SSPA2901; threonine dehydratase: SSPA2907, SSPA3489.
  8-Amino-7-(carboxyamino)nonanoate <=> Dethiobiotin. 8-Amino-7-(carboxyamino)nonanoate + ATP <=> Dethiobiotin + ADP + Orthophosphate (R12934, EC 6.3.3.3). Catalysed by dethiobiotin synthetase: SSPA1269, SSPA1823.
  Decaprenol phosphate + UDP-N-acetyl-D-glucosamine <=> GlcNAc-pyrophosphoryldecaprenol. UDP-N-acetyl-D-glucosamine + Decaprenol phosphate <=> UMP + GlcNAc-pyrophosphoryldecaprenol (R12075, EC 2.7.8.35). Catalysed by UDP-GlcNAc:undecaprenyl-phosphate/decaprenyl-phosphate GlcNAc-1-phosphate transferase: SSPA3502.
  S-Adenosyl-L-methionine <=> S-Adenosyl-L-homocysteine. S-Adenosyl-L-methionine + DNA cytosine <=> S-Adenosyl-L-homocysteine + 5-Methylcytosine in DNA (R04858, EC 2.1.1.37). Catalysed by DNA (cytosine-5)-methyltransferase 1: SSPA0818.
  1D-myo-Inositol 3-phosphate <=> myo-Inositol. 1D-myo-Inositol 3-phosphate + H2O <=> myo-Inositol + Orthophosphate (R01187, EC 3.1.3.25). Catalysed by myo-inositol-1(or 4)-monophosphatase: SSPA0302.
  gamma-L-Glutamylputrescine <=> gamma-Glutamyl-gamma-aminobutyraldehyde. gamma-L-Glutamylputrescine + H2O + Oxygen <=> gamma-Glutamyl-gamma-aminobutyraldehyde + Ammonia + Hydrogen peroxide (R07415, EC 1.4.3.-). Catalysed by gamma-glutamylputrescine oxidase: SSPA2794.
  6-Phospho-D-gluconate <=> 2-Dehydro-3-deoxy-6-phospho-D-gluconate. 6-Phospho-D-gluconate <=> 2-Dehydro-3-deoxy-6-phospho-D-gluconate + H2O (R02036, EC 4.2.1.12). Catalysed by phosphogluconate dehydratase: SSPA0918.
  (S)-Malate <=> Pyruvate + CO2. (S)-Malate + NADP+ <=> Pyruvate + CO2 + NADPH + H+ (R00216, EC 1.1.1.40). Catalysed by malate dehydrogenase (oxaloacetate-decarboxylating)(NADP+): SSPA0371.
  sn-Glycerol 3-phosphate <=> 1-Acyl-sn-glycerol 3-phosphate. sn-Glycerol 3-phosphate + Acyl-CoA <=> 1-Acyl-sn-glycerol 3-phosphate + CoA (R00851, EC 2.3.1.15). Catalysed by glycerol-3-phosphate O-acyltransferase: SSPA3761.
  1-Acyl-sn-glycerol 3-phosphate <=> Phosphatidate. Phosphatidate + CoA <=> 1-Acyl-sn-glycerol 3-phosphate + Acyl-CoA (R02241, EC 2.3.1.51). Catalysed by 1-acyl-sn-glycerol-3-phosphate acyltransferase: SSPA2838.
  (S)-1-Pyrroline-5-carboxylate <=> L-Proline. L-Proline + NAD+ <=> (S)-1-Pyrroline-5-carboxylate + NADH + H+ (R01248, EC 1.5.1.2). Catalysed by pyrroline-5-carboxylate reductase: SSPA2180.
  1,6-Anhydro-N-acetyl-beta-muramate <=> N-Acetylmuramic acid 6-phosphate. ATP + 1,6-Anhydro-N-acetyl-beta-muramate + H2O <=> ADP + N-Acetylmuramic acid 6-phosphate (R12755, EC 2.7.1.170). Catalysed by anhydro-N-acetylmuramic acid kinase: SSPA1307.
  Prephenate <=> L-Arogenate. Oxaloacetate + L-Arogenate <=> L-Aspartate + Prephenate (R01731, EC 2.6.1.57). Catalysed by aromatic-amino-acid transaminase: SSPA3774.
  Pectin <=> Pectate. Pectin + n H2O <=> n Methanol + Pectate (R02362, EC 3.1.1.11). Catalysed by pectinesterase: SSPA1833.
  L-Ornithine <=> D-Ornithine (R00672, EC 5.1.1.10, 5.1.1.12). Catalysed by ornithine racemase: SSPA0470; amino-acid racemase: SSPA2685.
  L-Arogenate <=> L-Phenylalanine. L-Arogenate <=> L-Phenylalanine + H2O + CO2 (R00691, EC 4.2.1.51, 4.2.1.91). Catalysed by cyclohexadienyl dehydratase: SSPA0932; chorismate mutase / prephenate dehydratase: SSPA2351.
  N-Acetyl-D-glucosamine <=> N-Acetyl-D-glucosamine 6-phosphate. ATP + N-Acetyl-D-glucosamine <=> ADP + N-Acetyl-D-glucosamine 6-phosphate (R01201, EC 2.7.1.59). Catalysed by N-acetylglucosamine kinase: SSPA1515.
  L-Ornithine <=> Putrescine. L-Ornithine <=> Putrescine + CO2 (R00670, EC 4.1.1.17). Catalysed by ornithine decarboxylase: SSPA1901, SSPA2776.
  UDP-alpha-D-galactose <=> UDP-alpha-D-galactofuranose (R00505, EC 5.4.99.9). Catalysed by UDP-galactopyranose mutase: SSPA1884.
  Hexadecanoic acid <=> Palmitoyl-CoA. ATP + Hexadecanoic acid + CoA <=> AMP + Palmitoyl-CoA + Diphosphate (R01280, EC 6.2.1.3). Catalysed by long-chain-fatty-acid---CoA ligase: SSPA0985.
  Ubiquinone + NADH + H+ => Ubiquinol + NAD+. Ubiquinone + NADH + H+ + 4 H+ <=> Ubiquinol + NAD+ + 4 H+ (R11945, EC 7.1.1.2). Catalysed by NADH-quinone oxidoreductase subunit A: SSPA0500; NADH-quinone oxidoreductase subunit B: SSPA0501; NADH-quinone oxidoreductase subunit E: SSPA0503; NADH-quinone oxidoreductase subunit F: SSPA0504; NADH-quinone oxidoreductase subunit G: SSPA0505; NADH-quinone oxidoreductase subunit H: SSPA0506; NADH-quinone oxidoreductase subunit I: SSPA0507; NADH-quinone oxidoreductase subunit J: SSPA0508; NADH-quinone oxidoreductase subunit K: SSPA0509; NADH-quinone oxidoreductase subunit L: SSPA0510; NADH-quinone oxidoreductase subunit M: SSPA0511; NADH-quinone oxidoreductase subunit N: SSPA0512; NADH-quinone oxidoreductase subunit C/D: NADH dehydrogenase I chain C (SSPA0502).
  D-Ribose 5-phosphate <=> 5-Phospho-alpha-D-ribose 1-diphosphate. ATP + D-Ribose 5-phosphate <=> AMP + 5-Phospho-alpha-D-ribose 1-diphosphate (R01049, EC 2.7.6.1). Catalysed by ribose-phosphate pyrophosphokinase: SSPA1020.
  2-Oxoadipate <=> Glutaryl-CoA. 2-Oxoadipate + CoA + NAD+ <=> Glutaryl-CoA + CO2 + NADH + H+ (R01933, EC 1.2.1.-). Catalysed by dihydrolipoyl dehydrogenase: SSPA0154; 2-oxoglutarate dehydrogenase E2 component (dihydrolipoamide succinyltransferase): SSPA1868.
  Malonyl-[acyl-carrier protein] + Hexadecanoyl-[acp] <=> 3-Oxostearoyl-[acp]. Hexadecanoyl-[acp] + Malonyl-[acyl-carrier protein] <=> 3-Oxostearoyl-[acp] + Acyl-carrier protein + CO2 (R07762, EC 2.3.1.179, 2.3.1.41). Catalysed by 3-oxoacyl-[acyl-carrier-protein] synthase I: SSPA0450; 3-oxoacyl-[acyl-carrier-protein] synthase II: SSPA1538.
  3-Oxostearoyl-[acp] <=> (3R)-3-Hydroxyoctadecanoyl-[acyl-carrier protein]. 3-Oxostearoyl-[acp] + NADPH + H+ <=> (3R)-3-Hydroxyoctadecanoyl-[acyl-carrier protein] + NADP+ (R07763, EC 1.1.1.100). Catalysed by 3-oxoacyl-[acyl-carrier protein] reductase: SSPA1540.
  (3R)-3-Hydroxyoctadecanoyl-[acyl-carrier protein] <=> (2E)-Octadecenoyl-[acp]. (3R)-3-Hydroxyoctadecanoyl-[acyl-carrier protein] <=> (2E)-Octadecenoyl-[acp] + H2O (R07764, EC 2.3.1.-, 4.2.1.-). Catalysed by 3-hydroxyacyl-[acyl-carrier-protein] dehydratase: SSPA0226.
  (2E)-Octadecenoyl-[acp] <=> Octadecanoyl-[acyl-carrier protein]. (2E)-Octadecenoyl-[acp] + NADH + H+ <=> Octadecanoyl-[acyl-carrier protein] + NAD+ (R07765, EC 1.3.1.9). Catalysed by enoyl-[acyl-carrier protein] reductase I: SSPA1095.
  Octanoic acid <=> [Lipoyl-carrier protein E2]-N6-octanoyl-L-lysine. ATP + Octanoic acid + Lipoyl-carrier protein E2 <=> [Lipoyl-carrier protein E2]-N6-octanoyl-L-lysine + AMP + Diphosphate (R12429, EC 6.3.1.20). Catalysed by lipoate---protein ligase: SSPA4071.
  Retinol <=> Retinal. Retinol + NAD+ <=> Retinal + NADH + H+ (R02124, EC 1.1.1.1). Catalysed by alcohol dehydrogenase, propanol-preferring: SSPA1209.
  CoA <=> Acyl-carrier protein. CoA + Apo-[acyl-carrier protein] <=> Adenosine 3',5'-bisphosphate + Acyl-carrier protein (R01625, EC 2.7.8.7, 2.7.8.-). Catalysed by holo-[acyl-carrier protein] synthase: SSPA0273; enterobactin synthetase component D / holo-[acyl-carrier protein] synthase: SSPA2000; 4'-phosphopantetheinyl transferase: SSPA3206.
  Acyl-carrier protein <=> Pantetheine 4'-phosphate. Acyl-carrier protein + H2O <=> Pantetheine 4'-phosphate + Apo-[acyl-carrier protein] (R01623, EC 3.1.4.14). Catalysed by acyl carrier protein phosphodiesterase: SSPA2163.
  Pantetheine 4'-phosphate <=> Dephospho-CoA. Dephospho-CoA + H2O <=> Pantetheine 4'-phosphate + AMP (R03036, EC 3.6.1.9). Catalysed by nucleoside triphosphate diphosphatase: SSPA2618.
  (S)-3-Hydroxybutanoyl-CoA <=> (R)-3-Hydroxybutanoyl-CoA (R03276, EC 5.1.2.3). Catalysed by 3-hydroxyacyl-CoA dehydrogenase / enoyl-CoA hydratase / 3-hydroxybutyryl-CoA epimerase: SSPA0440; 3-hydroxyacyl-CoA dehydrogenase / enoyl-CoA hydratase / 3-hydroxybutyryl-CoA epimerase / enoyl-CoA isomerase: SSPA3560.
  3-Oxopropanoate <=> beta-Alanine. beta-Alanine + 2-Oxoglutarate <=> 3-Oxopropanoate + L-Glutamate (R00908, EC 2.6.1.19). Catalysed by 4-aminobutyrate aminotransferase / (S)-3-amino-2-methylpropionate transaminase / 5-aminovalerate transaminase: SSPA2470.
  Propanoyl-CoA <=> Propanoyl phosphate. Propanoyl-CoA + Orthophosphate <=> Propanoyl phosphate + CoA (R00921, EC 2.3.1.222, 2.3.1.8). Catalysed by phosphate acetyltransferase: SSPA0490; phosphate propanoyltransferase: SSPA0771.
  Propanoyl-CoA <=> 2-Methylacetoacetyl-CoA. Propanoyl-CoA + Acetyl-CoA <=> CoA + 2-Methylacetoacetyl-CoA (R00927, EC 2.3.1.16). Catalysed by acetyl-CoA acyltransferase: SSPA0439, SSPA3559.
  2,5-Dichloro-4-oxohex-2-enedioate <=> 2,5-Dichloro-carboxymethylenebut-2-en-4-olide. 2,5-Dichloro-carboxymethylenebut-2-en-4-olide + H2O <=> 2,5-Dichloro-4-oxohex-2-enedioate (R06835, EC 3.1.1.45). Catalysed by carboxymethylenebutenolidase: SSPA3546.
  Fumarate <=> L-Aspartate. L-Aspartate <=> Fumarate + Ammonia (R00490, EC 4.3.1.1). Catalysed by aspartate ammonia-lyase: SSPA3846.
  L-Glutamate <=> L-Glutamine. L-Glutamine + H2O <=> L-Glutamate + Ammonia (R00256, EC 3.5.1.2, 6.3.5.5). Catalysed by glutaminase: SSPA1235; carbamoyl-phosphate synthase large subunit: SSPA0064; carbamoyl-phosphate synthase small subunit: SSPA0063.
  2-Oxoglutaramate <=> 2-Oxoglutarate. 2-Oxoglutaramate + H2O <=> 2-Oxoglutarate + Ammonia (R00269, EC 3.5.1.3). Catalysed by omega-amidase: SSPA2285.
  L-Glutamate <=> D-Glutamate (R00260, EC 5.1.1.3). Catalysed by glutamate racemase: SSPA3694.
  2-Oxoglutarate <=> L-Glutamate. 2 L-Glutamate + NADP+ <=> L-Glutamine + 2-Oxoglutarate + NADPH + H+ (R00114, EC 1.4.1.13). Catalysed by glutamate synthase (NADPH) large chain: SSPA2985; glutamate synthase (NADPH) small chain: SSPA2986.
  L-Glutamate <=> (S)-1-Pyrroline-5-carboxylate. (S)-1-Pyrroline-5-carboxylate + NAD+ + 2 H2O <=> L-Glutamate + NADH + H+ (R00707, EC 1.2.1.88). Catalysed by RHH-type transcriptional regulator, proline utilization regulon repressor / proline dehydrogenase / delta 1-pyrroline-5-carboxylate dehydrogenase: SSPA1605.
  2-Oxoglutarate <=> L-Glutamate. L-Glutamate + NAD+ + H2O <=> 2-Oxoglutarate + Ammonia + NADH + H+ (R00243, EC 1.4.1.3). Catalysed by glutamate dehydrogenase (NAD(P)+): SSPA1006.
  Glyoxylate <=> 2-Hydroxy-3-oxopropanoate. 2 Glyoxylate <=> 2-Hydroxy-3-oxopropanoate + CO2 (R00013, EC 4.1.1.47). Catalysed by tartronate-semialdehyde synthase: SSPA2049.
  2-Hydroxy-3-oxopropanoate <=> 2-Dehydro-3-deoxy-D-glucarate. 2-Hydroxy-3-oxopropanoate + Pyruvate <=> 2-Dehydro-3-deoxy-D-glucarate (R03277, EC 4.1.2.20). Catalysed by 2-dehydro-3-deoxyglucarate aldolase: SSPA2911.
  Glyoxylate <=> Glycolate. Glycolate + NADP+ <=> Glyoxylate + NADPH + H+ (R00465, EC 1.1.1.79). Catalysed by glyoxylate/hydroxypyruvate/2-ketogluconate reductase: SSPA3265; glyoxylate/hydroxypyruvate reductase: SSPA1596.
  (4R)-4-Hydroxy-2-oxoglutarate <=> L-erythro-4-Hydroxyglutamate. L-erythro-4-Hydroxyglutamate + 2-Oxoglutarate <=> (4R)-4-Hydroxy-2-oxoglutarate + L-Glutamate (R05052, EC 2.6.1.1). Catalysed by aspartate aminotransferase: SSPA1673.
  L-erythro-4-Hydroxyglutamate <=> L-1-Pyrroline-3-hydroxy-5-carboxylate. L-1-Pyrroline-3-hydroxy-5-carboxylate + NAD+ + 2 H2O <=> L-erythro-4-Hydroxyglutamate + NADH + H+ (R04444, EC 1.2.1.88). Catalysed by RHH-type transcriptional regulator, proline utilization regulon repressor / proline dehydrogenase / delta 1-pyrroline-5-carboxylate dehydrogenase: SSPA1605.
  L-erythro-4-Hydroxyglutamate <=> L-1-Pyrroline-3-hydroxy-5-carboxylate. L-1-Pyrroline-3-hydroxy-5-carboxylate + NADP+ + 2 H2O <=> L-erythro-4-Hydroxyglutamate + NADPH + H+ (R04445, EC 1.2.1.88). Catalysed by RHH-type transcriptional regulator, proline utilization regulon repressor / proline dehydrogenase / delta 1-pyrroline-5-carboxylate dehydrogenase: SSPA1605.
  L-erythro-4-Hydroxyglutamate <=> L-4-Hydroxyglutamate semialdehyde. L-erythro-4-Hydroxyglutamate + NADH + H+ <=> L-4-Hydroxyglutamate semialdehyde + NAD+ + H2O (R05051, EC 1.2.1.88). Catalysed by RHH-type transcriptional regulator, proline utilization regulon repressor / proline dehydrogenase / delta 1-pyrroline-5-carboxylate dehydrogenase: SSPA1605.
  Pyridoxine <=> Pyridoxine phosphate. ATP + Pyridoxine <=> ADP + Pyridoxine phosphate (R01909, EC 2.7.1.35). Catalysed by pyridoxine kinase: SSPA0404, SSPA1303.
  Hydroxypyruvate <=> 2-Hydroxy-3-oxopropanoate (R01394, EC 5.3.1.22). Catalysed by hydroxypyruvate isomerase: SSPA2048.
  Glycine <=> L-2-Amino-3-oxobutanoic acid. Acetyl-CoA + Glycine <=> CoA + L-2-Amino-3-oxobutanoic acid (R00371, EC 2.3.1.29). Catalysed by glycine C-acetyltransferase: SSPA3324.
  Glycine <=> L-Threonine. L-Threonine <=> Glycine + Acetaldehyde (R00751, EC 4.1.2.48). Catalysed by threonine aldolase: SSPA1735.
  L-Threonine <=> L-2-Amino-3-oxobutanoic acid. L-Threonine + NAD+ <=> L-2-Amino-3-oxobutanoic acid + NADH + H+ (R01465, EC 1.1.1.103). Catalysed by threonine 3-dehydrogenase: SSPA3323.
  Ammonia <=> Hydroxylamine. Ammonia + NAD+ + H2O <=> Hydroxylamine + NADH + H+ (R00143, EC 1.7.99.1). Catalysed by hydroxylamine reductase: SSPA1732.
  Ammonia <=> Carbamoyl phosphate. ATP + Ammonia + HCO3- <=> ADP + Carbamoyl phosphate + H2O (R00150, EC 2.7.2.2). Catalysed by carbamate kinase: SSPA2037, SSPA3963.
  L-Aspartate <=> D-Aspartate (R00491, EC 5.1.1.13). Catalysed by aspartate racemase: SSPA4021.
  Pyruvate <=> (S)-Lactate. (S)-Lactate + 2 Ferricytochrome c <=> Pyruvate + 2 Ferrocytochrome c + 2 H+ (R00196, EC 1.1.2.3). Catalysed by L-lactate dehydrogenase (cytochrome): SSPA3309.
  Acetate <=> Acetyl adenylate. ATP + Acetate <=> Diphosphate + Acetyl adenylate (R00316, EC 6.2.1.1). Catalysed by acetyl-CoA synthetase: SSPA3799.
  Acetyl adenylate <=> Acetyl-CoA. Acetyl adenylate + CoA <=> AMP + Acetyl-CoA (R00236, EC 6.2.1.1). Catalysed by acetyl-CoA synthetase: SSPA3799.
  Acetaldehyde <=> Acetate. Acetaldehyde + NADP+ + H2O <=> Acetate + NADPH + H+ (R00711, EC 1.2.1.-). Catalysed by aldehyde dehydrogenase: SSPA3297.
  Acetaldehyde <=> Phosphonoacetaldehyde. Phosphonoacetaldehyde + H2O <=> Acetaldehyde + Orthophosphate (R00747, EC 3.11.1.1). Catalysed by phosphonoacetaldehyde hydrolase: SSPA2133.
  Acetyl phosphate <=> Acetate. Acetyl phosphate + H2O <=> Acetate + Orthophosphate (R00317, EC 3.6.1.7). Catalysed by acylphosphatase: SSPA1641.
  Pyruvate <=> Acetyl-CoA. Acetyl-CoA + Formate <=> CoA + Pyruvate (R00212, EC 2.3.1.54). Catalysed by formate C-acetyltransferase: SSPA1697, SSPA2904.
  Pyruvate <=> (R)-Lactate. (R)-Lactate + NAD+ <=> Pyruvate + NADH + H+ (R00704, EC 1.1.1.28). Catalysed by D-lactate dehydrogenase (quinone): SSPA0643; D-lactate dehydrogenase: SSPA1148.
  Pyruvate <=> L-Cysteine. L-Cysteine + H2O <=> Hydrogen sulfide + Pyruvate + Ammonia (R00782, EC 4.4.1.13). Catalysed by cysteine-S-conjugate beta-lyase: SSPA2826; cysteine-S-conjugate beta-lyase: SSPA1220.
  L-Cystine <=> Thiocysteine. L-Cystine + H2O <=> Pyruvate + Ammonia + Thiocysteine (R02408, EC 4.4.1.13). Catalysed by cysteine-S-conjugate beta-lyase: SSPA2826; cysteine-S-conjugate beta-lyase: SSPA1220.
  L-Cysteate <=> 3-Sulfopyruvate. L-Cysteate + 2-Oxoglutarate <=> 3-Sulfopyruvate + L-Glutamate (R02433, EC 2.6.1.1). Catalysed by aspartate aminotransferase: SSPA1673.
  D-Alanine <=> D-Alanyl-D-alanine. ATP + 2 D-Alanine <=> ADP + Orthophosphate + D-Alanyl-D-alanine (R01150, EC 6.3.2.4). Catalysed by D-alanine-D-alanine ligase: SSPA0128.
  Pyruvate <=> Mercaptopyruvate. Mercaptopyruvate + Thioredoxin <=> Hydrogen sulfide + Pyruvate + Thioredoxin disulfide (R03105, EC 2.8.1.2). Catalysed by thiosulfate/3-mercaptopyruvate sulfurtransferase: SSPA0315.
  L-Cysteine <=> D-Cysteine (R00903, EC 5.1.1.10). Catalysed by amino-acid racemase: SSPA2685.
  D-Cysteine <=> Pyruvate. D-Cysteine + H2O <=> Hydrogen sulfide + Ammonia + Pyruvate (R01874, EC 4.4.1.15). Catalysed by D-cysteine desulfhydrase: SSPA0854.
  Pyruvate <=> Acetate. Pyruvate + Ubiquinone + H2O <=> Acetate + Ubiquinol + CO2 (R03145, EC 1.2.5.1). Catalysed by pyruvate dehydrogenase (quinone): SSPA1734.
  3-Sulfinylpyruvate <=> 3-Sulfino-L-alanine. 3-Sulfino-L-alanine + 2-Oxoglutarate <=> 3-Sulfinylpyruvate + L-Glutamate (R02619, EC 2.6.1.1). Catalysed by aspartate aminotransferase: SSPA1673.
  L-Cysteine + [Enzyme]-cysteine <=> [Enzyme]-S-sulfanylcysteine. [Enzyme]-cysteine + L-Cysteine <=> [Enzyme]-S-sulfanylcysteine + L-Alanine (R07460, EC 2.8.1.7). Catalysed by cysteine desulfurase: SSPA0305.
  Pyruvate <=> (R)-Lactate. (R)-Lactate + Quinone <=> Pyruvate + Hydroquinone (R11591, EC 1.1.5.12). Catalysed by D-lactate dehydrogenase (quinone): SSPA0643.
  Mercaptopyruvate <=> L-Cysteine. L-Cysteine + 2-Oxoglutarate <=> Mercaptopyruvate + Glutamate (R00896, EC 2.6.1.1). Catalysed by aspartate aminotransferase: SSPA1673.
  Methylglyoxal <=> Hydroxyacetone. Methylglyoxal + NADPH + H+ <=> Hydroxyacetone + NADP+ (R02528, EC 1.1.1.-). Catalysed by NADP-dependent alcohol dehydrogenase: SSPA2829.
  Phosphoenolpyruvate <=> Pyruvate. Nucleoside triphosphate + Pyruvate <=> NDP + Phosphoenolpyruvate (R02320, EC 2.7.1.40). Catalysed by pyruvate kinase: SSPA0915, SSPA1371.
  Oxaloacetate <=> L-Aspartate. L-Aspartate + H2O + Oxygen <=> Oxaloacetate + Ammonia + Hydrogen peroxide (R00357, EC 1.4.3.16). Catalysed by L-aspartate oxidase: SSPA0262.
